A KEGG organism pathway
Organism: Paraurantiacibacter namhicola (Prokaryotes > Bacteria > Alphaproteobacteria > Paraurantiacibacter)
The steps and any description are KEGG's general ones. This genome's genes are matched to them by orthology.

## Reaction sequence 1
1) UMP <=> UDP. ATP + UMP <=> ADP + UDP (R00158, EC 2.7.4.22). Catalysed by uridylate kinase: pyrH (A6F65_01970).
2) UDP <=> UTP. ATP + UDP <=> ADP + UTP (R00156, EC 2.7.4.6). Catalysed by nucleoside-diphosphate kinase: ndk (A6F65_02098).
3) UTP => CTP. ATP + UTP + Ammonia <=> ADP + Orthophosphate + CTP (R00571, EC 6.3.4.2). Catalysed by CTP synthase: pyrG (A6F65_01765). Alternatively: ATP + UTP + L-Glutamine + H2O <=> ADP + Orthophosphate + CTP + L-Glutamate (R00573, EC 6.3.4.2). Catalysed by CTP synthase: pyrG.
4) CTP <=> CDP. ATP + CDP <=> ADP + CTP (R00570, EC 2.7.4.6). Catalysed by nucleoside-diphosphate kinase: ndk.

## Reaction sequence 2
1) L-Aspartate => Iminoaspartate. L-Aspartate + Oxygen <=> Iminoaspartate + Hydrogen peroxide (R00481, EC 1.4.3.16). Catalysed by L-aspartate oxidase: nadB (A6F65_00672).
2) Iminoaspartate => Quinolinate. Quinolinate + 2 H2O + Orthophosphate <=> Iminoaspartate + Glycerone phosphate (R04292, EC 2.5.1.72). Catalysed by quinolinate synthase: nadA (A6F65_02462).
3) Quinolinate => Nicotinate D-ribonucleotide. Nicotinate D-ribonucleotide + Diphosphate + CO2 <=> Quinolinate + 5-Phospho-alpha-D-ribose 1-diphosphate (R03348, EC 2.4.2.19). Catalysed by nicotinate-nucleotide pyrophosphorylase (carboxylating): nadC (A6F65_00492).
4) Nicotinate D-ribonucleotide => Deamino-NAD+. ATP + Nicotinate D-ribonucleotide <=> Diphosphate + Deamino-NAD+ (R03005, EC 2.7.7.18). Catalysed by nicotinate-nucleotide adenylyltransferase: nadD (A6F65_00385).
5) Deamino-NAD+ => NAD+. ATP + Deamino-NAD+ + L-Glutamine + H2O <=> AMP + Diphosphate + NAD+ + L-Glutamate (R00257, EC 6.3.5.1). Catalysed by NAD+ synthase (glutamine-hydrolysing): nadE (A6F65_01377).

## Reaction sequence 3
1) Pantothenate => D-4'-Phosphopantothenate. ATP + Pantothenate <=> ADP + D-4'-Phosphopantothenate (R03018, EC 2.7.1.33). Catalysed by type III pantothenate kinase: coaX (A6F65_01791).
2) D-4'-Phosphopantothenate => (R)-4'-Phosphopantothenoyl-L-cysteine. CTP + D-4'-Phosphopantothenate + L-Cysteine <=> CMP + Diphosphate + (R)-4'-Phosphopantothenoyl-L-cysteine (R04231, EC 6.3.2.5). Catalysed by phosphopantothenoylcysteine decarboxylase / phosphopantothenate---cysteine ligase: coaBC (A6F65_02556).
3) (R)-4'-Phosphopantothenoyl-L-cysteine => Pantetheine 4'-phosphate. (R)-4'-Phosphopantothenoyl-L-cysteine <=> Pantetheine 4'-phosphate + CO2 (R03269, EC 4.1.1.36). Catalysed by phosphopantothenoylcysteine decarboxylase / phosphopantothenate---cysteine ligase: coaBC.
4) Pantetheine 4'-phosphate => Dephospho-CoA. ATP + Pantetheine 4'-phosphate <=> Diphosphate + Dephospho-CoA (R03035, EC 2.7.7.3). Catalysed by pantetheine-phosphate adenylyltransferase: coaD (A6F65_01604).
5) Dephospho-CoA => CoA. ATP + Dephospho-CoA <=> ADP + CoA (R00130, EC 2.7.1.24). Catalysed by dephospho-CoA kinase: coaE (A6F65_00434).

## Reaction sequence 4
1) GTP => (8S)-3',8-Cyclo-7,8-dihydroguanosine 5'-triphosphate. GTP + S-Adenosyl-L-methionine + Reduced acceptor <=> (8S)-3',8-Cyclo-7,8-dihydroguanosine 5'-triphosphate + 5'-Deoxyadenosine + L-Methionine + Acceptor (R09394, EC 4.1.99.22). Catalysed by GTP 3',8-cyclase: moaA (A6F65_01113).
2) (8S)-3',8-Cyclo-7,8-dihydroguanosine 5'-triphosphate => Precursor Z. (8S)-3',8-Cyclo-7,8-dihydroguanosine 5'-triphosphate + H2O <=> Precursor Z + Diphosphate (R11372, EC 4.6.1.17). Catalysed by cyclic pyranopterin monophosphate synthase: moaC (A6F65_01777).
3) Precursor Z => Molybdopterin. Precursor Z + 2 Thiocarboxy-[sulfur-carrier protein] <=> Molybdopterin + 2 Sulfur-carrier protein (R09395, EC 2.8.1.12). Catalysed by molybdopterin synthase catalytic subunit: moaE (A6F65_01115).
4) Molybdopterin => Adenylated molybdopterin. ATP + Molybdopterin <=> Diphosphate + Adenylated molybdopterin (R09726, EC 2.7.7.75). Catalysed by molybdopterin adenylyltransferase: moaB (A6F65_01860).
5) Adenylated molybdopterin => Molybdoenzyme molybdenum cofactor. Adenylated molybdopterin + Molybdate <=> Molybdoenzyme molybdenum cofactor + AMP + H2O (R09735, EC 2.10.1.1). Catalysed by molybdopterin molybdotransferase: moeA (A6F65_01778).

## Reaction sequence 5
1) IMP => N6-(1,2-Dicarboxyethyl)-AMP. GTP + IMP + L-Aspartate <=> GDP + Orthophosphate + N6-(1,2-Dicarboxyethyl)-AMP (R01135, EC 6.3.4.4). Catalysed by adenylosuccinate synthase: purA (A6F65_01080).
2) N6-(1,2-Dicarboxyethyl)-AMP => AMP. N6-(1,2-Dicarboxyethyl)-AMP <=> Fumarate + AMP (R01083, EC 4.3.2.2). Catalysed by adenylosuccinate lyase: purB (A6F65_01434).
3) AMP => ADP. ATP + AMP <=> 2 ADP (R00127, EC 2.7.4.3). Catalysed by adenylate kinase: adk (A6F65_01330).
4) ADP => ATP. ATP + NDP <=> ADP + Nucleoside triphosphate (R00331, EC 2.7.4.6). Catalysed by nucleoside-diphosphate kinase: ndk.

## Reaction sequence 6
1) Tetrahydrofolate => 5,10-Methylenetetrahydrofolate. 5,10-Methylenetetrahydrofolate + Glycine + H2O <=> Tetrahydrofolate + L-Serine (R00945, EC 2.1.2.1). Catalysed by glycine hydroxymethyltransferase: glyA1 (A6F65_01619).
2) 5,10-Methylenetetrahydrofolate <=> 5,10-Methenyltetrahydrofolate. 5,10-Methylenetetrahydrofolate + NADP+ <=> 5,10-Methenyltetrahydrofolate + NADPH (R01220, EC 1.5.1.5). Catalysed by methylenetetrahydrofolate dehydrogenase (NADP+) / methenyltetrahydrofolate cyclohydrolase: folD_1 (A6F65_00141), folD_2 (A6F65_00699).
3) 5,10-Methenyltetrahydrofolate <=> 10-Formyltetrahydrofolate. 5,10-Methenyltetrahydrofolate + H2O <=> 10-Formyltetrahydrofolate + H+ (R01655, EC 3.5.4.9). Catalysed by methylenetetrahydrofolate dehydrogenase (NADP+) / methenyltetrahydrofolate cyclohydrolase: folD_1, folD_2.
4) 10-Formyltetrahydrofolate => Tetrahydrofolate. Tetrahydrofolate + Formate + ATP <=> ADP + Orthophosphate + 10-Formyltetrahydrofolate (R00943, EC 6.3.4.3). Catalysed by formate--tetrahydrofolate ligase: fhs (A6F65_00117).

## Reaction sequence 7
1) Octanoyl-[acp] => [Lipoyl-carrier protein E2]-N6-octanoyl-L-lysine. Octanoyl-[acp] + Lipoyl-carrier protein E2 <=> [Lipoyl-carrier protein E2]-N6-octanoyl-L-lysine + Acyl-carrier protein (R12427, EC 2.3.1.181). Catalysed by lipoyl(octanoyl) transferase: lipB (A6F65_02472).
2) [Lipoyl-carrier protein E2]-N6-octanoyl-L-lysine => Enzyme N6-(dihydrolipoyl)lysine. [Lipoyl-carrier protein E2]-N6-octanoyl-L-lysine + [Fe-S] cluster scaffold protein carrying a [4Fe-4S]2+ cluster + 2 S-Adenosyl-L-methionine + 2 Reduced [2Fe-2S] ferredoxin + 8 H+ <=> Enzyme N6-(dihydrolipoyl)lysine + [Fe-S] cluster scaffold protein + 2 Hydrogen sulfide + 4 Fe2+ + 2 L-Methionine + 2 5'-Deoxyadenosine + 2 Oxidized [2Fe-2S] ferredoxin (R12423, EC 2.8.1.8). Catalysed by lipoyl synthase: lipA (A6F65_01651).
3) From the substrate of step 1: Octanoyl-[acp] => [Glycine cleavage system H]-N6-octanoyl-L-lysine. Octanoyl-[acp] + Glycine cleavage system H <=> [Glycine cleavage system H]-N6-octanoyl-L-lysine + Acyl-carrier protein (R12428, EC 2.3.1.181). Catalysed by lipoyl(octanoyl) transferase: lipB.
4) [Glycine cleavage system H]-N6-octanoyl-L-lysine => Dihydrolipoylprotein. [Glycine cleavage system H]-N6-octanoyl-L-lysine + [Fe-S] cluster scaffold protein carrying a [4Fe-4S]2+ cluster + 2 S-Adenosyl-L-methionine + 2 Reduced [2Fe-2S] ferredoxin + 8 H+ <=> Dihydrolipoylprotein + [Fe-S] cluster scaffold protein + 2 Hydrogen sulfide + 4 Fe2+ + 2 L-Methionine + 2 5'-Deoxyadenosine + 2 Oxidized [2Fe-2S] ferredoxin (R12424, EC 2.8.1.8). Catalysed by lipoyl synthase: lipA.

## Reaction sequence 8
1) L-Glutamate => gamma-L-Glutamyl-L-cysteine. ATP + L-Glutamate + L-Cysteine <=> ADP + Orthophosphate + gamma-L-Glutamyl-L-cysteine (R00894, EC 6.3.2.2). Catalysed by glutamate---cysteine ligase: gshA (A6F65_02063).
2) gamma-L-Glutamyl-L-cysteine => Glutathione. ATP + gamma-L-Glutamyl-L-cysteine + Glycine <=> ADP + Orthophosphate + Glutathione (R00497, EC 6.3.2.3). Catalysed by glutathione synthase: gshB (A6F65_01705).

## Reaction sequence 9 (genes listed for only part of it)
1) GTP => 2,5-Diamino-6-(5-phospho-D-ribosylamino)pyrimidin-4(3H)-one. GTP + 4 H2O <=> Formate + 2,5-Diamino-6-(5-phospho-D-ribosylamino)pyrimidin-4(3H)-one + 2 Orthophosphate (R00425, EC 3.5.4.25). Catalysed by GTP cyclohydrolase II: ribBA_1 (A6F65_00622); 3,4-dihydroxy 2-butanone 4-phosphate synthase / GTP cyclohydrolase II: ribBA_2 (A6F65_01635).
2) 2,5-Diamino-6-(5-phospho-D-ribosylamino)pyrimidin-4(3H)-one => 5-Amino-6-(5'-phosphoribosylamino)uracil. 2,5-Diamino-6-(5-phospho-D-ribosylamino)pyrimidin-4(3H)-one + H2O <=> 5-Amino-6-(5'-phosphoribosylamino)uracil + Ammonia (R03459, EC 3.5.4.26). Catalysed by diaminohydroxyphosphoribosylaminopyrimidine deaminase / 5-amino-6-(5-phosphoribosylamino)uracil reductase: ribD (A6F65_00855).
3) 5-Amino-6-(5'-phosphoribosylamino)uracil => 5-Amino-6-(5'-phospho-D-ribitylamino)uracil. 5-Amino-6-(5'-phospho-D-ribitylamino)uracil + NADP+ <=> 5-Amino-6-(5'-phosphoribosylamino)uracil + NADPH + H+ (R03458, EC 1.1.1.193). Catalysed by diaminohydroxyphosphoribosylaminopyrimidine deaminase / 5-amino-6-(5-phosphoribosylamino)uracil reductase: ribD.
4) 5-Amino-6-(5'-phospho-D-ribitylamino)uracil => 5-Amino-6-(1-D-ribitylamino)uracil. Reaction R07280. No gene is listed for this step.
5) New starting compound: D-Ribulose 5-phosphate => L-3,4-Dihydroxybutan-2-one 4-phosphate. D-Ribulose 5-phosphate <=> L-3,4-Dihydroxybutan-2-one 4-phosphate + Formate (R07281, EC 4.1.99.12). Catalysed by 3,4-dihydroxy 2-butanone 4-phosphate synthase / GTP cyclohydrolase II: ribBA_2.
6) 5-Amino-6-(1-D-ribitylamino)uracil + L-3,4-Dihydroxybutan-2-one 4-phosphate => 6,7-Dimethyl-8-(D-ribityl)lumazine. 5-Amino-6-(1-D-ribitylamino)uracil + L-3,4-Dihydroxybutan-2-one 4-phosphate <=> 6,7-Dimethyl-8-(D-ribityl)lumazine + 2 H2O + Orthophosphate (R04457, EC 2.5.1.78). Catalysed by 6,7-dimethyl-8-ribityllumazine synthase: ribH1 (A6F65_01634).
7) 6,7-Dimethyl-8-(D-ribityl)lumazine => Riboflavin. 2 6,7-Dimethyl-8-(D-ribityl)lumazine <=> Riboflavin + 5-Amino-6-(1-D-ribitylamino)uracil (R00066, EC 2.5.1.9). Catalysed by riboflavin synthase: ribE (A6F65_00854).
8) Riboflavin => FMN. ATP + Riboflavin <=> ADP + FMN (R00549, EC 2.7.1.26). Catalysed by riboflavin kinase / FMN adenylyltransferase: ribF (A6F65_00346).
9) FMN => FAD. ATP + FMN <=> Diphosphate + FAD (R00161, EC 2.7.7.2). Catalysed by riboflavin kinase / FMN adenylyltransferase: ribF.

## Reaction sequence 10 (genes listed for only part of it)
1) L-Glutamate => L-Glutamyl-tRNA(Glu). tRNA(Glu) + L-Glutamate + ATP <=> L-Glutamyl-tRNA(Glu) + Diphosphate + AMP (R05578, EC 6.1.1.17). Catalysed by glutamyl-tRNA synthetase: gltX_1 (A6F65_00182), gltX_3 (A6F65_01781).
2) L-Glutamyl-tRNA(Glu) => (S)-4-Amino-5-oxopentanoate. Reaction R04109. No gene is listed for this step.
3) (S)-4-Amino-5-oxopentanoate => 5-Aminolevulinate. Reaction R02272. No gene is listed for this step.
4) 5-Aminolevulinate => Porphobilinogen. 2 5-Aminolevulinate <=> Porphobilinogen + 2 H2O (R00036, EC 4.2.1.24). Catalysed by porphobilinogen synthase: hemB (A6F65_00401).
5) Porphobilinogen => Hydroxymethylbilane. 4 Porphobilinogen + H2O <=> Hydroxymethylbilane + 4 Ammonia (R00084, EC 2.5.1.61). Catalysed by hydroxymethylbilane synthase: hemC (A6F65_01058).
6) Hydroxymethylbilane => Uroporphyrinogen III. Hydroxymethylbilane <=> Uroporphyrinogen III + H2O (R03165, EC 4.2.1.75). Catalysed by uroporphyrinogen-III synthase: A6F65_01059.
7) Uroporphyrinogen III => Coproporphyrinogen III. Uroporphyrinogen III <=> Coproporphyrinogen III + 4 CO2 (R03197, EC 4.1.1.37). Catalysed by uroporphyrinogen decarboxylase: hemE (A6F65_00430).
8) Coproporphyrinogen III => Protoporphyrinogen IX. Coproporphyrinogen III + Oxygen <=> Protoporphyrinogen IX + 2 CO2 + 2 H2O (R03220, EC 1.3.3.3). Catalysed by coproporphyrinogen III oxidase: hemF (A6F65_01008).
9) Protoporphyrinogen IX => Protoporphyrin. Protoporphyrinogen IX + 3 Acceptor <=> Protoporphyrin + 3 Reduced acceptor (R12605, EC 1.3.99.-). Catalysed by protoporphyrinogen IX oxidase: A6F65_00429.
10) Protoporphyrin => Heme. Protoporphyrin + Fe2+ <=> Heme + 2 H+ (R00310, EC 4.98.1.1). Catalysed by protoporphyrin/coproporphyrin ferrochelatase: hemH (A6F65_00809).

## Reaction sequence 11 (genes listed for only part of it)
1) Malonyl-[acyl-carrier protein] => Malonyl-[acp] methyl ester. Reaction R09543. No gene is listed for this step.
2) Malonyl-[acp] methyl ester => 3-Ketoglutaryl-[acp] methyl ester. Malonyl-[acp] methyl ester + Malonyl-[acyl-carrier protein] <=> 3-Ketoglutaryl-[acp] methyl ester + CO2 + Acyl-carrier protein (R10115, EC 2.3.1.179). Catalysed by 3-oxoacyl-[acyl-carrier-protein] synthase II: fabF (A6F65_01938).
3) 3-Ketoglutaryl-[acp] methyl ester => 3-Hydroxyglutaryl-[acp] methyl ester. 3-Ketoglutaryl-[acp] methyl ester + NADPH + H+ <=> 3-Hydroxyglutaryl-[acp] methyl ester + NADP+ (R10116, EC 1.1.1.100). Catalysed by 3-oxoacyl-[acyl-carrier protein] reductase: fabG_1 (A6F65_01483), fabG_2 (A6F65_01507), fabG_4 (A6F65_02134).
4) 3-Hydroxyglutaryl-[acp] methyl ester => Enoylglutaryl-[acp] methyl ester. 3-Hydroxyglutaryl-[acp] methyl ester <=> Enoylglutaryl-[acp] methyl ester + H2O (R10117, EC 4.2.1.59). Catalysed by 3-hydroxyacyl-[acyl-carrier-protein] dehydratase: fabZ (A6F65_01962).
5) Enoylglutaryl-[acp] methyl ester => Glutaryl-[acp] methyl ester. Enoylglutaryl-[acp] methyl ester + NADPH + H+ <=> Glutaryl-[acp] methyl ester + NADP+ (R10118, EC 1.3.1.10). Catalysed by enoyl-[acyl-carrier protein] reductase I: fabI (A6F65_00375).
6) Glutaryl-[acp] methyl ester => 3-Ketopimeloyl-[acp] methyl ester. Glutaryl-[acp] methyl ester + Malonyl-[acyl-carrier protein] <=> 3-Ketopimeloyl-[acp] methyl ester + CO2 + Acyl-carrier protein (R10119, EC 2.3.1.179). Catalysed by 3-oxoacyl-[acyl-carrier-protein] synthase II: fabF.
7) 3-Ketopimeloyl-[acp] methyl ester => 3-Hydroxypimeloyl-[acp] methyl ester. 3-Ketopimeloyl-[acp] methyl ester + NADPH + H+ <=> 3-Hydroxypimeloyl-[acp] methyl ester + NADP+ (R10120, EC 1.1.1.100). Catalysed by 3-oxoacyl-[acyl-carrier protein] reductase: fabG_1, fabG_2, fabG_4.
8) 3-Hydroxypimeloyl-[acp] methyl ester => Enoylpimeloyl-[acp] methyl ester. 3-Hydroxypimeloyl-[acp] methyl ester <=> Enoylpimeloyl-[acp] methyl ester + H2O (R10121, EC 4.2.1.59). Catalysed by 3-hydroxyacyl-[acyl-carrier-protein] dehydratase: fabZ.
9) Enoylpimeloyl-[acp] methyl ester => Pimeloyl-[acyl-carrier protein] methyl ester. Enoylpimeloyl-[acp] methyl ester + NADPH + H+ <=> Pimeloyl-[acyl-carrier protein] methyl ester + NADP+ (R10122, EC 1.3.1.10). Catalysed by enoyl-[acyl-carrier protein] reductase I: fabI.
10) Pimeloyl-[acyl-carrier protein] methyl ester => Pimeloyl-[acyl-carrier protein]. Reaction R09725. No gene is listed for this step.

## Reaction sequence 12
1) L-Glutamine => Carbamoyl phosphate. 2 ATP + L-Glutamine + HCO3- + H2O <=> 2 ADP + Orthophosphate + L-Glutamate + Carbamoyl phosphate (R00575, EC 6.3.5.5). Catalysed by carbamoyl-phosphate synthase large subunit: carB (A6F65_01626); carbamoyl-phosphate synthase small subunit: carA (A6F65_01625).
2) Carbamoyl phosphate => N-Carbamoyl-L-aspartate. Carbamoyl phosphate + L-Aspartate <=> Orthophosphate + N-Carbamoyl-L-aspartate (R01397, EC 2.1.3.2). Catalysed by aspartate carbamoyltransferase catalytic subunit: pyrB (A6F65_02397).
3) N-Carbamoyl-L-aspartate => (S)-Dihydroorotate. (S)-Dihydroorotate + H2O <=> N-Carbamoyl-L-aspartate (R01993, EC 3.5.2.3). Catalysed by dihydroorotase: pyrC_1 (A6F65_02074), pyrC_2 (A6F65_02396).
4) (S)-Dihydroorotate => Orotate. (S)-Dihydroorotate + Quinone <=> Orotate + Hydroquinone (R01868, EC 1.3.5.2). Catalysed by dihydroorotate dehydrogenase: pyrD (A6F65_00467).
5) Orotate + 5-Phospho-alpha-D-ribose 1-diphosphate => Orotidine 5'-phosphate. Orotidine 5'-phosphate + Diphosphate <=> Orotate + 5-Phospho-alpha-D-ribose 1-diphosphate (R01870, EC 2.4.2.10). Catalysed by orotate phosphoribosyltransferase: pyrE (A6F65_01101).
6) Orotidine 5'-phosphate => UMP. Orotidine 5'-phosphate <=> UMP + CO2 (R00965, EC 4.1.1.23). Catalysed by orotidine-5'-phosphate decarboxylase: pyrF (A6F65_01432).

## Reaction sequence 13 (genes listed for only part of it)
1) Chorismate <=> 4-Hydroxybenzoate. Reaction R01302. No gene is listed for this step.
2) 4-Hydroxybenzoate + all-trans-Polyprenyl diphosphate => 4-Hydroxy-3-polyprenylbenzoate. all-trans-Polyprenyl diphosphate + 4-Hydroxybenzoate <=> 4-Hydroxy-3-polyprenylbenzoate + Diphosphate (R05000, EC 2.5.1.39). Catalysed by 4-hydroxybenzoate polyprenyltransferase: ubiA (A6F65_02061).
3) 4-Hydroxy-3-polyprenylbenzoate => 2-Polyprenylphenol. Reaction R04985. No gene is listed for this step.
4) 2-Polyprenylphenol => 2-Polyprenyl-6-hydroxyphenol. Reaction R08768. No gene is listed for this step.
5) 2-Polyprenyl-6-hydroxyphenol => 2-Polyprenyl-6-methoxyphenol. 2-Polyprenyl-6-hydroxyphenol + S-Adenosyl-L-methionine <=> 2-Polyprenyl-6-methoxyphenol + S-Adenosyl-L-homocysteine (R08769, EC 2.1.1.222). Catalysed by 2-polyprenyl-6-hydroxyphenyl methylase / 3-demethylubiquinone-9 3-methyltransferase: ubiG_1 (A6F65_00167).
6) 2-Polyprenyl-6-methoxyphenol => 2-Methoxy-6-all-trans-polyprenyl-1,4-benzoquinol. 2-Polyprenyl-6-methoxyphenol + Oxygen <=> 2-Methoxy-6-all-trans-polyprenyl-1,4-benzoquinol + H2O (R12658, EC 1.14.13.-). Catalysed by 2-octaprenyl-6-methoxyphenol hydroxylase: ubiF (A6F65_01061).
7) 2-Methoxy-6-all-trans-polyprenyl-1,4-benzoquinol => 5-Methoxy-2-methyl-3-(all-trans-polyprenyl)benzene-1,4-diol. S-Adenosyl-L-methionine + 2-Methoxy-6-all-trans-polyprenyl-1,4-benzoquinol <=> S-Adenosyl-L-homocysteine + 5-Methoxy-2-methyl-3-(all-trans-polyprenyl)benzene-1,4-diol (R09737, EC 2.1.1.201). Catalysed by demethylmenaquinone methyltransferase / 2-methoxy-6-polyprenyl-1,4-benzoquinol methylase: ubiE_4 (A6F65_02561).
8) 5-Methoxy-2-methyl-3-(all-trans-polyprenyl)benzene-1,4-diol => 3-Demethylubiquinol. 5-Methoxy-2-methyl-3-(all-trans-polyprenyl)benzene-1,4-diol + Reduced acceptor + Oxygen <=> 3-Demethylubiquinol + Acceptor + H2O (R12067, EC 1.14.99.60). Catalysed by 3-demethoxyubiquinol 3-hydroxylase: coq7 (A6F65_00379).
9) 3-Demethylubiquinol => Ubiquinol. S-Adenosyl-L-methionine + 3-Demethylubiquinol <=> S-Adenosyl-L-homocysteine + Ubiquinol (R12657, EC 2.1.1.64). Catalysed by 2-polyprenyl-6-hydroxyphenyl methylase / 3-demethylubiquinone-9 3-methyltransferase: ubiG_1.

## Reaction sequence 14 (genes listed for only part of it)
1) L-Glutamyl-tRNA(Glu) => (S)-4-Amino-5-oxopentanoate. Reaction R04109. No gene is listed for this step.
2) (S)-4-Amino-5-oxopentanoate => 5-Aminolevulinate. Reaction R02272. No gene is listed for this step.
3) 5-Aminolevulinate => Porphobilinogen. Reaction R00036 (hemB), as in step 4 of reaction sequence 10.
4) Porphobilinogen => Hydroxymethylbilane. Reaction R00084 (hemC), as in step 5 of reaction sequence 10.
5) Hydroxymethylbilane => Uroporphyrinogen III. Reaction R03165 (A6F65_01059), as in step 6 of reaction sequence 10.
6) Uroporphyrinogen III => Precorrin 2. 2 S-Adenosyl-L-methionine + Uroporphyrinogen III <=> 2 S-Adenosyl-L-homocysteine + Precorrin 2 (R03194, EC 2.1.1.107). Catalysed by uroporphyrin-III C-methyltransferase / precorrin-2 dehydrogenase / sirohydrochlorin ferrochelatase: cysG_1 (A6F65_01091); uroporphyrin-III C-methyltransferase: cysG_2 (A6F65_02241).
7) Precorrin 2 => Sirohydrochlorin. Precorrin 2 + NAD+ <=> Sirohydrochlorin + NADH + H+ (R03947, EC 1.3.1.76). Catalysed by uroporphyrin-III C-methyltransferase / precorrin-2 dehydrogenase / sirohydrochlorin ferrochelatase: cysG_1.
8) Sirohydrochlorin => Siroheme. Siroheme + 2 H+ <=> Fe2+ + Sirohydrochlorin (R02864, EC 4.99.1.4). Catalysed by uroporphyrin-III C-methyltransferase / precorrin-2 dehydrogenase / sirohydrochlorin ferrochelatase: cysG_1.

## Reaction sequence 15 (genes listed for only part of it)
1) L-Tryptophan => L-Formylkynurenine. L-Tryptophan + Oxygen <=> L-Formylkynurenine (R00678, EC 1.13.11.11, 1.13.11.52). Catalysed by tryptophan 2,3-dioxygenase: kynA (A6F65_00244); indoleamine 2,3-dioxygenase: A6F65_01695.
2) L-Formylkynurenine => L-Kynurenine. L-Formylkynurenine + H2O <=> Formate + L-Kynurenine (R01959, EC 3.5.1.9). Catalysed by arylformamidase: lip2 (A6F65_01078).
3) L-Kynurenine => 3-Hydroxy-L-kynurenine. Reaction R01960. No gene is listed for this step.
4) 3-Hydroxy-L-kynurenine => 3-Hydroxyanthranilate. 3-Hydroxy-L-kynurenine + H2O <=> 3-Hydroxyanthranilate + L-Alanine (R02668, EC 3.7.1.3). Catalysed by kynureninase: kynU (A6F65_00243).
5) 3-Hydroxyanthranilate => 2-Amino-3-carboxymuconate semialdehyde. Reaction R02665. No gene is listed for this step.
6) 2-Amino-3-carboxymuconate semialdehyde => Quinolinate. Quinolinate + H2O <=> 2-Amino-3-carboxymuconate semialdehyde (R04293). Non-enzymatic.
7) Quinolinate => Nicotinate D-ribonucleotide. Reaction R03348 (nadC), as in step 3 of reaction sequence 2.
8) Nicotinate D-ribonucleotide => Deamino-NAD+. Reaction R03005 (nadD), as in step 4 of reaction sequence 2.
9) Deamino-NAD+ => NAD+. Reaction R00257 (nadE), as in step 5 of reaction sequence 2.

## Reaction sequence 16 (genes listed for only part of it)
1) Sulfur-carrier protein => Adenylyl-[sulfur-carrier protein]. Reaction R07459. No gene is listed for this step.
2) Adenylyl-[sulfur-carrier protein] => Thiocarboxy-[sulfur-carrier protein]. Reaction R07461. No gene is listed for this step.
3) New starting compound: L-Tyrosine => Iminoglycine. Reaction R10246. No gene is listed for this step.
4) 1-Deoxy-D-xylulose 5-phosphate + Iminoglycine + Thiocarboxy-[sulfur-carrier protein] => 2-[(2R,5Z)-2-Carboxy-4-methylthiazol-5(2H)-ylidene]ethyl phosphate. 1-Deoxy-D-xylulose 5-phosphate + Iminoglycine + Thiocarboxy-[sulfur-carrier protein] <=> 2-[(2R,5Z)-2-Carboxy-4-methylthiazol-5(2H)-ylidene]ethyl phosphate + Sulfur-carrier protein + 2 H2O (R10247, EC 2.8.1.10). Catalysed by thiazole synthase: thiG (A6F65_00462).
5) 2-[(2R,5Z)-2-Carboxy-4-methylthiazol-5(2H)-ylidene]ethyl phosphate => 2-(2-Carboxy-4-methylthiazol-5-yl)ethyl phosphate. Reaction R09977. No gene is listed for this step.
6) New starting compound: Aminoimidazole ribotide => 4-Amino-2-methyl-5-(phosphooxymethyl)pyrimidine. Aminoimidazole ribotide + S-Adenosyl-L-methionine <=> 4-Amino-2-methyl-5-(phosphooxymethyl)pyrimidine + 5'-Deoxyadenosine + L-Methionine + Formate + CO (R03472, EC 4.1.99.17). Catalysed by phosphomethylpyrimidine synthase: thiC (A6F65_00949).
7) 4-Amino-2-methyl-5-(phosphooxymethyl)pyrimidine => 4-Amino-5-hydroxymethyl-2-methylpyrimidine diphosphate. ATP + 4-Amino-2-methyl-5-(phosphooxymethyl)pyrimidine <=> ADP + 4-Amino-5-hydroxymethyl-2-methylpyrimidine diphosphate (R04509, EC 2.7.4.7). Catalysed by hydroxymethylpyrimidine/phosphomethylpyrimidine kinase: thiD (A6F65_02508).
8) 4-Amino-5-hydroxymethyl-2-methylpyrimidine diphosphate + 2-(2-Carboxy-4-methylthiazol-5-yl)ethyl phosphate => Thiamin monophosphate. 4-Amino-5-hydroxymethyl-2-methylpyrimidine diphosphate + 2-(2-Carboxy-4-methylthiazol-5-yl)ethyl phosphate <=> Thiamin monophosphate + Diphosphate + CO2 (R10712, EC 2.5.1.3). Catalysed by thiamine-phosphate pyrophosphorylase: thiE (A6F65_01553).
9) Thiamin monophosphate => Thiamin diphosphate. ATP + Thiamin monophosphate <=> ADP + Thiamin diphosphate (R00617, EC 2.7.4.16). Catalysed by thiamine-monophosphate kinase: thiL (A6F65_01143).

## Reaction sequence 17 (genes listed for only part of it)
1) D-Erythrose 4-phosphate <=> 4-Phospho-D-erythronate. Reaction R01825. No gene is listed for this step.
2) 4-Phospho-D-erythronate <=> 2-Oxo-3-hydroxy-4-phosphobutanoate. Reaction R04210. No gene is listed for this step.
3) 2-Oxo-3-hydroxy-4-phosphobutanoate <=> O-Phospho-4-hydroxy-L-threonine. O-Phospho-4-hydroxy-L-threonine + 2-Oxoglutarate <=> 2-Oxo-3-hydroxy-4-phosphobutanoate + L-Glutamate (R05085, EC 2.6.1.52). Catalysed by phosphoserine aminotransferase: serC (A6F65_01074).
4) O-Phospho-4-hydroxy-L-threonine => 2-Amino-3-oxo-4-phosphonooxybutyrate. O-Phospho-4-hydroxy-L-threonine + NAD+ <=> 2-Amino-3-oxo-4-phosphonooxybutyrate + NADH + H+ (R05681, EC 1.1.1.262). Catalysed by 4-hydroxythreonine-4-phosphate dehydrogenase: pdxA (A6F65_02104).
5) 2-Amino-3-oxo-4-phosphonooxybutyrate => 3-Amino-2-oxopropyl phosphate. 2-Amino-3-oxo-4-phosphonooxybutyrate <=> 3-Amino-2-oxopropyl phosphate + CO2 (R07406, EC 1.1.1.262). Catalysed by 4-hydroxythreonine-4-phosphate dehydrogenase: pdxA.
6) 3-Amino-2-oxopropyl phosphate => Pyridoxine phosphate. 3-Amino-2-oxopropyl phosphate + 1-Deoxy-D-xylulose 5-phosphate <=> Pyridoxine phosphate + Orthophosphate + 2 H2O (R05838, EC 2.6.99.2). Catalysed by pyridoxine 5-phosphate synthase: pdxJ (A6F65_01100).
7) Pyridoxine phosphate => Pyridoxal phosphate. Pyridoxine phosphate + Oxygen <=> Hydrogen peroxide + Pyridoxal phosphate (R00278, EC 1.4.3.5). Catalysed by pyridoxamine 5'-phosphate oxidase: pdxH (A6F65_00372), A6F65_02027.

## Reaction sequence 18 (genes listed for only part of it)
1) L-Valine <=> 3-Methyl-2-oxobutanoic acid. L-Valine + 2-Oxoglutarate <=> 3-Methyl-2-oxobutanoic acid + L-Glutamate (R01214, EC 2.6.1.42). Catalysed by branched-chain amino acid aminotransferase: ilvE (A6F65_01278).
2) 3-Methyl-2-oxobutanoic acid => 2-Dehydropantoate. 5,10-Methylenetetrahydrofolate + 3-Methyl-2-oxobutanoic acid + H2O <=> Tetrahydrofolate + 2-Dehydropantoate (R01226, EC 2.1.2.11). Catalysed by 3-methyl-2-oxobutanoate hydroxymethyltransferase: panB (A6F65_01569).
3) 2-Dehydropantoate => (R)-Pantoate. Reaction R02472. No gene is listed for this step.
4) New starting compound: L-Aspartate => beta-Alanine. Reaction R00489. No gene is listed for this step.
5) (R)-Pantoate + beta-Alanine => Pantothenate. ATP + (R)-Pantoate + beta-Alanine <=> AMP + Diphosphate + Pantothenate (R02473, EC 6.3.2.1). Catalysed by pantoate--beta-alanine ligase: panC (A6F65_00315).

## Further reactions
Hydrogenobyrinate a,c diamide => Cob(II)yrinate a,c diamide. Hydrogenobyrinate a,c diamide + Cobalt ion + ATP + H2O <=> Cob(II)yrinate a,c diamide + Orthophosphate + ADP + H+ (R05227, EC 6.6.1.2). Catalysed by cobaltochelatase CobS: cobS (A6F65_01156); cobaltochelatase CobT: cobT (A6F65_02049).
Demethylmenaquinol => Menaquinol. Demethylmenaquinol + S-Adenosyl-L-methionine <=> Menaquinol + S-Adenosyl-L-homocysteine (R09736, EC 2.1.1.163). Catalysed by demethylmenaquinone methyltransferase / 2-methoxy-6-polyprenyl-1,4-benzoquinol methylase: ubiE_4.
Cob(II)yrinate a,c diamide => Adenosyl cobyrinate a,c diamide. 2 ATP + 2 Cob(II)yrinate a,c diamide + [Reduced NADPH---hemoprotein reductase] <=> 2 Triphosphate + 2 Adenosyl cobyrinate a,c diamide + [Oxidized NADPH---hemoprotein reductase] (R12184, EC 2.5.1.17). Catalysed by cob(I)alamin adenosyltransferase: A6F65_00238.
Coproporphyrin III => Fe-coproporphyrin III. Fe-coproporphyrin III + 2 H+ <=> Coproporphyrin III + Fe2+ (R11329, EC 4.99.1.9). Catalysed by protoporphyrin/coproporphyrin ferrochelatase: hemH.
D-Fructose 6-phosphate => D-Mannose 6-phosphate. D-Mannose 6-phosphate <=> D-Fructose 6-phosphate (R00772, EC 5.3.1.8). Catalysed by mannose-6-phosphate isomerase: gmuF (A6F65_00095).
Glycine => 5-Aminolevulinate. Succinyl-CoA + Glycine <=> 5-Aminolevulinate + CoA + CO2 (R00830, EC 2.3.1.37). Catalysed by 5-aminolevulinate synthase: hemA (A6F65_01923).
6-(Hydroxymethyl)-7,8-dihydropterin => Dihydropteroate. 6-(Hydroxymethyl)-7,8-dihydropterin + 4-Aminobenzoate <=> Dihydropteroate + H2O (R03066, EC 2.5.1.15). Catalysed by dihydropteroate synthase: folP (A6F65_01203).
6-Hydroxymethyl-7,8-dihydropterin diphosphate => Dihydropteroate. 6-Hydroxymethyl-7,8-dihydropterin diphosphate + 4-Aminobenzoate <=> Diphosphate + Dihydropteroate (R03067, EC 2.5.1.15). Catalysed by dihydropteroate synthase: folP.
Dihydropteroate => Dihydrofolate. ATP + Dihydropteroate + L-Glutamate <=> ADP + Orthophosphate + Dihydrofolate (R02237, EC 6.3.2.12, 6.3.2.17). Catalysed by dihydrofolate synthase / folylpolyglutamate synthase: folC (A6F65_01425).
Dihydrofolate <=> Tetrahydrofolate. Tetrahydrofolate + NAD+ <=> Dihydrofolate + NADH + H+ (R00936, EC 1.5.1.3). Catalysed by dihydrofolate reductase: dhfrIII (A6F65_00344).
Dihydrofolate <=> Tetrahydrofolate. Tetrahydrofolate + NADP+ <=> Dihydrofolate + NADPH + H+ (R00939, EC 1.5.1.3). Catalysed by dihydrofolate reductase: dhfrIII.
D-Glucose 1-phosphate => UDP-glucose. UTP + D-Glucose 1-phosphate <=> Diphosphate + UDP-glucose (R00289, EC 2.7.7.9). Catalysed by UTP--glucose-1-phosphate uridylyltransferase: gtaB (A6F65_00564).
UDP-glucose => UDP-glucuronate. UDP-glucose + H2O + 2 NAD+ <=> UDP-glucuronate + 2 NADH + 2 H+ (R00286, EC 1.1.1.22). Catalysed by UDPglucose 6-dehydrogenase: tuaD (A6F65_02235).
3-Aminopropanal => beta-Alanine. 3-Aminopropanal + NAD+ + H2O <=> beta-Alanine + NADH + H+ (R00904, EC 1.2.1.3). Catalysed by aldehyde dehydrogenase (NAD+): gbsA (A6F65_00121), yfmT (A6F65_02545).
7,8-Dihydroneopterin 3'-triphosphate => 7,8-Dihydroneopterin. 7,8-Dihydroneopterin 3'-triphosphate + 3 H2O <=> 7,8-Dihydroneopterin + 3 Orthophosphate (R04620, EC 3.1.3.1). Catalysed by alkaline phosphatase D: A6F65_02117.
Chorismate => 4-Amino-4-deoxychorismate. Chorismate + L-Glutamine <=> 4-Amino-4-deoxychorismate + L-Glutamate (R01716, EC 2.6.1.85). Catalysed by para-aminobenzoate synthetase / 4-amino-4-deoxychorismate lyase: pabB (A6F65_00629).
4-Amino-4-deoxychorismate => 4-Aminobenzoate. 4-Amino-4-deoxychorismate <=> 4-Aminobenzoate + Pyruvate (R05553, EC 4.1.3.38). Catalysed by para-aminobenzoate synthetase / 4-amino-4-deoxychorismate lyase: pabB.
Heme => Heme O. Heme + H2O + trans,trans-Farnesyl diphosphate <=> Heme O + Diphosphate (R07411, EC 2.5.1.141). Catalysed by heme o synthase: ctaB (A6F65_01104).
Heme O => Heme A. Heme O + H2O + 2 Acceptor <=> Heme A + 2 Reduced acceptor (R07412, EC 1.17.99.9). Catalysed by heme a synthase: ctaA (A6F65_00460).
GTP => 7,8-Dihydroneopterin 3'-triphosphate. GTP + H2O <=> 7,8-Dihydroneopterin 3'-triphosphate + Formate (R00424, EC 3.5.4.16). Catalysed by GTP cyclohydrolase IA: folE (A6F65_01894).
4-Methyl-5-(2-phosphooxyethyl)thiazole + 4-Amino-5-hydroxymethyl-2-methylpyrimidine diphosphate => Thiamin monophosphate. 4-Amino-5-hydroxymethyl-2-methylpyrimidine diphosphate + 4-Methyl-5-(2-phosphooxyethyl)thiazole <=> Diphosphate + Thiamin monophosphate (R03223, EC 2.5.1.3). Catalysed by thiamine-phosphate pyrophosphorylase: thiE.
NAD+ => NADP+. ATP + NAD+ <=> ADP + NADP+ (R00104, EC 2.7.1.23). Catalysed by NAD+ kinase: ppnK (A6F65_01873).
Dihydrofolate <=> Folate. Dihydrofolate + NAD+ <=> Folate + NADH + H+ (R02235, EC 1.5.1.3). Catalysed by dihydrofolate reductase: dhfrIII.
Folate => Tetrahydrofolate. Tetrahydrofolate + 2 NAD+ <=> Folate + 2 NADH + 2 H+ (R00937, EC 1.5.1.3). Catalysed by dihydrofolate reductase: dhfrIII.
Tetrahydrofolate <=> THF-L-glutamate. ATP + Tetrahydrofolate + L-Glutamate <=> ADP + Orthophosphate + THF-L-glutamate (R00942, EC 6.3.2.17). Catalysed by dihydrofolate synthase / folylpolyglutamate synthase: folC.
Folate => Tetrahydrofolate. Tetrahydrofolate + 2 NADP+ <=> Folate + 2 NADPH + 2 H+ (R00940, EC 1.5.1.3). Catalysed by dihydrofolate reductase: dhfrIII.
Dihydrofolate <=> Folate. Dihydrofolate + NADP+ <=> Folate + NADPH + H+ (R02236, EC 1.5.1.3). Catalysed by dihydrofolate reductase: dhfrIII.
UDP-glucuronate <=> UDP-D-galacturonate (R01385, EC 5.1.3.6). Catalysed by UDP-glucuronate 4-epimerase: rfbB (A6F65_00377).
4-Amino-5-hydroxymethyl-2-methylpyrimidine => 4-Amino-2-methyl-5-(phosphooxymethyl)pyrimidine. ATP + 4-Amino-5-hydroxymethyl-2-methylpyrimidine <=> ADP + 4-Amino-2-methyl-5-(phosphooxymethyl)pyrimidine (R03471, EC 2.7.1.49). Catalysed by hydroxymethylpyrimidine/phosphomethylpyrimidine kinase: thiD.
Enzyme N6-(dihydrolipoyl)lysine <=> Enzyme N6-(lipoyl)lysine. Enzyme N6-(dihydrolipoyl)lysine + NAD+ <=> Enzyme N6-(lipoyl)lysine + NADH + H+ (R07618, EC 1.8.1.4). Catalysed by dihydrolipoyl dehydrogenase: lpd3 (A6F65_01343), lpd (A6F65_01676).
L-Methionine => S-Adenosyl-L-methionine. Orthophosphate + Diphosphate + S-Adenosyl-L-methionine <=> ATP + L-Methionine + H2O (R00177, EC 2.5.1.6). Catalysed by S-adenosylmethionine synthetase: metK (A6F65_00216).
Cob(I)alamin => Cobamide coenzyme. ATP + Cob(I)alamin <=> Triphosphate + Cobamide coenzyme (R01492, EC 2.5.1.17). Catalysed by cob(I)alamin adenosyltransferase: A6F65_00238.
3-(4-Hydroxyphenyl)pyruvate => Homogentisate. 3-(4-Hydroxyphenyl)pyruvate + Oxygen <=> Homogentisate + CO2 (R02521, EC 1.13.11.27). Catalysed by 4-hydroxyphenylpyruvate dioxygenase: hpd (A6F65_01044).
L-Cysteine => [Enzyme]-S-sulfanylcysteine. [Enzyme]-cysteine + L-Cysteine <=> [Enzyme]-S-sulfanylcysteine + L-Alanine (R07460, EC 2.8.1.7). Catalysed by cysteine desulfurase: iscS_1 (A6F65_01186), iscS_2 (A6F65_01187).
7,8-Dihydrobiopterin => Tetrahydrobiopterin. Tetrahydrobiopterin + NADP+ <=> 7,8-Dihydrobiopterin + NADPH + H+ (R11765, EC 1.5.1.3). Catalysed by dihydrofolate reductase: dhfrIII.
THF-polyglutamate <=> THF-polyglutamate. ATP + THF-polyglutamate(n) + L-Glutamate <=> ADP + Orthophosphate + THF-polyglutamate(n+1) (R04241, EC 6.3.2.17). Catalysed by dihydrofolate synthase / folylpolyglutamate synthase: folC.

## Other genes on the map
folK (A6F65_00801): 2-amino-4-hydroxy-6-hydroxymethyldihydropteridine pyrophosphokinase [K00950; EC 2.7.6.3]

Name of this pathway: Biosynthesis of cofactors - Paraurantiacibacter namhicola
KEGG pathway anh01240
Class: Pathway map

## Modules complete in this genome
Adenine ribonucleotide biosynthesis, IMP => ADP,ATP (M00049)
Pyrimidine ribonucleotide biosynthesis, UMP => UDP/UTP,CDP/CTP (M00052)
C1-unit interconversion, prokaryotes (M00140)
NAD biosynthesis, aspartate => quinolinate => NAD (M00115)
Glutathione biosynthesis, glutamate => glutathione (M00118)
Coenzyme A biosynthesis, pantothenate => CoA (M00120)
Lipoic acid biosynthesis, plants and bacteria, octanoyl-ACP => dihydrolipoyl-E2/H (M00881)
Molybdenum cofactor biosynthesis, GTP => molybdenum cofactor (M00880)
